Tyrosine metabolism in an organism or community that the file does not name
Subsystem of PC9.15_draft (dr-richard-barker/Myco_tissue_RNAseq), a genome-scale metabolic model of an organism or community that the file does not name. It holds 6 reactions and 11 genes.
The model file names no subsystems; reactions are grouped by the subsystem or pathway that their identifiers have in BiGG, VMH, KEGG or MetaCyc, so a group may be only a fragment of its pathway.

1. L-Tyrosine:oxygen oxidoreductase (deaminating), EC 1.4.3.2
   L-Tyrosine + H2O + O2 → p-hydroxyphenylpyruvate + NH3 + H2O2  (cytosol)
   Genes: KAJ8695427.1

2. 3,4-Dihydroxyphenylacetaldehyde:NAD+ oxidoreductase, EC 1.2.1.29, 1.2.1.3, 1.2.1.5
   Protocatechuatealdehyde + H2O + NAD ⇌ Homoprotocatechuate + NADH + 2 H+  (cytosol)
   Genes: KAJ8689677.1 or KAJ8689691.1 or KAJ8689692.1 or KAJ8693843.1 or KAJ8696414.1 or KAJ8696415.1 or KAJ8698209.1

3. 4-Hydroxyphenylethanol:NAD+ oxidoreductase, EC 1.1.1.1, 1.1.1.90
   Tyrosol + NAD ⇌ 4-Hydroxyphenylacetaldehyde + NADH + H+  (cytosol)
   Genes: KAJ8693668.1 or KAJ8699141.1 or KAJ8699142.1

4. 3,4-Dihydroxyphenylethyleneglycol:NAD+ oxidoreductase, EC 1.1.1.1
   3,4-Dihydroxyphenylethyleneglycol + NAD ⇌ 3,4-Dihydroxymandelaldehyde + NADH + H+  (cytosol)
   Genes: KAJ8693668.1 or KAJ8699141.1 or KAJ8699142.1

5. 3,4-Dihydroxymandelaldehyde:NAD+ oxidoreductase, EC 1.2.1.3, 1.2.1.5
   H2O + NAD + 3,4-Dihydroxymandelaldehyde ⇌ Dihydroxymandelic acid + NADH + 2 H+  (cytosol)
   Genes: KAJ8689677.1 or KAJ8689691.1 or KAJ8689692.1 or KAJ8693843.1 or KAJ8696414.1 or KAJ8696415.1 or KAJ8698209.1

6. 3-Methoxy-4-hydroxyphenylglycolaldehyde:NAD+ oxidoreductase, EC 1.2.1.3, 1.2.1.5
   3-Methoxy-4-hydroxyphenylglycolaldehyde + H2O + NAD ⇌ Vanillylmandelic acid + NADH + 2 H+  (cytosol)
   Genes: KAJ8689677.1 or KAJ8689691.1 or KAJ8689692.1 or KAJ8693843.1 or KAJ8696414.1 or KAJ8696415.1 or KAJ8698209.1

Genes: KAJ8695427.1, KAJ8689677.1, KAJ8689691.1, KAJ8689692.1, KAJ8693843.1, KAJ8696414.1, KAJ8696415.1, KAJ8698209.1, KAJ8693668.1, KAJ8699141.1, KAJ8699142.1